One subsystem of Prevotella_sp._TF2-5_[PrespTF25_FD]-draft (thh32/MiMiC2), a genome-scale metabolic model of Prevotella sp.: 30 reactions and 3 genes.

1. (3R)-3-Hydroxypalmitoyl-[acyl-carrier-protein]:NADP+ oxidoreductase, EC 1.1.1.100
   NADP + R-3-hydroxypalmitoyl-acyl-carrierprotein- <=> H+ + NADPH + 3-oxohexadecanoyl-acp  (cytosol)
   Genes: scaffold00006_197374_196649

2. (3R)-3-Hydroxyhexanoyl-[acyl-carrier-protein]:NADP+ oxidoreductase, EC 1.1.1.100
   NADP + D-3-Hydroxyhexanoyl-[acp] <=> H+ + NADPH + 3-Oxohexanoyl-[acp]  (cytosol)
   Genes: scaffold00006_197374_196649

3. (3R)-3-Hydroxybutanoyl-[acyl-carrier protein]:NADP+ oxidoreductase, EC 1.1.1.100
   NADP + (R)-3-Hydroxybutanoyl-[acyl-carrier protein] <=> H+ + NADPH + Acetoacetyl-ACP  (cytosol)
   Genes: scaffold00006_197374_196649

4. (3R)-3-Hydroxydodecanoyl-[acyl-carrier-protein]:NADP+ oxidoreductase, EC 1.1.1.100
   NADP + D-3-Hydroxydodecanoyl-[acp] <=> H+ + NADPH + 3-oxododecanoyl-acp  (cytosol)
   Genes: scaffold00006_197374_196649

5. (3R)-3-Hydroxyoctanoyl-[acyl-carrier-protein]:NADP+ oxidoreductase, EC 1.1.1.100
   NADP + (R)-3-Hydroxyoctanoyl-[acyl-carrier protein] <=> H+ + NADPH + 3-oxooctanoyl-acp  (cytosol)
   Genes: scaffold00006_197374_196649

6. (3R)-3-Hydroxytetradecanoyl-[acyl-carrier-protein]:NADP+ oxidoreductase, EC 1.1.1.100
   NADP + HMA <=> H+ + NADPH + 3-oxotetradecanoyl-acp  (cytosol)
   Genes: scaffold00006_197374_196649

7. Octanoyl-[acyl-carrier protein]:malonyl-[acyl-carrier-protein] C-acyltransferase (decarboxylating), EC 2.3.1.179, 2.3.1.41
   H+ + Octanoyl-ACP + Malonyl-acyl-carrierprotein- => CO2 + 3-oxodecanoyl-acp + ACP  (cytosol)
   Genes: scaffold00003_2455_3417 or scaffold00005_161952_163208

8. (3R)-3-Hydroxydecanoyl-[acyl-carrier-protein]:NADP+ oxidoreductase, EC 1.1.1.100
   H+ + NADPH + 3-oxodecanoyl-acp => NADP + (R)-3-Hydroxydecanoyl-[acyl-carrier protein]  (cytosol)
   Genes: scaffold00006_197374_196649

9. Tetradecanoyl-[acyl-carrier protein]:malonyl-[acyl-carrier-protein] C-acyltransferase (decarboxylating), EC 2.3.1.179, 2.3.1.41
   H+ + Malonyl-acyl-carrierprotein- + Myristoyl-ACP => CO2 + 3-oxohexadecanoyl-acp + ACP  (cytosol)
   Genes: scaffold00003_2455_3417 or scaffold00005_161952_163208

10. dodecanoyl-[acyl-carrier-protein]:malonyl-[acyl-carrier-protein] C-acyltransferase (decarboxylating), EC 2.3.1.179, 2.3.1.41
   H+ + Malonyl-acyl-carrierprotein- + Dodecanoyl-ACP => CO2 + 3-oxotetradecanoyl-acp + ACP  (cytosol)
   Genes: scaffold00003_2455_3417 or scaffold00005_161952_163208

11. butyryl-[acyl-carrier protein]:malonyl-[acyl-carrier-protein] C-acyltransferase (decarboxylating), EC 2.3.1.179, 2.3.1.41
   H+ + Malonyl-acyl-carrierprotein- + Butyryl-ACP => CO2 + 3-Oxohexanoyl-[acp] + ACP  (cytosol)
   Genes: scaffold00003_2455_3417 or scaffold00005_161952_163208

12. Decanoyl-[acyl-carrier protein]:malonyl-[acyl-carrier-protein] C-acyltransferase (decarboxylating), EC 2.3.1.179, 2.3.1.41
   H+ + Malonyl-acyl-carrierprotein- + Decanoyl-ACP => CO2 + 3-oxododecanoyl-acp + ACP  (cytosol)
   Genes: scaffold00003_2455_3417 or scaffold00005_161952_163208

13. hexanoyl-[acyl-carrier protein]:malonyl-[acyl-carrier-protein] C-acyltransferase (decarboxylating), EC 2.3.1.179, 2.3.1.41
   H+ + Malonyl-acyl-carrierprotein- + Hexanoyl-ACP => CO2 + 3-oxooctanoyl-acp + ACP  (cytosol)
   Genes: scaffold00003_2455_3417 or scaffold00005_161952_163208

14. 3-oxoacyl-[acyl-carrier-protein] synthase (n-C12:1), EC 2.3.1.179, 2.3.1.41
   H+ + Malonyl-acyl-carrierprotein- + cis-dec-3-enoyl-[acyl-carrier protein] => CO2 + ACP + 3-oxo-cis-dodec-5-enoyl-[acyl-carrier protein]  (cytosol)
   Genes: scaffold00005_161952_163208

15. 3-oxoacyl-[acyl-carrier-protein] reductase (n-C12:1), EC 1.1.1.100
   H+ + NADPH + 3-oxo-cis-dodec-5-enoyl-[acyl-carrier protein] <=> NADP + (R)-3-hydroxy-cis-dodec-5-enoyl-[acyl-carrier protein]  (cytosol)
   Genes: scaffold00006_197374_196649

16. 3-oxoacyl-[acyl-carrier-protein] synthase (n-C14:1), EC 2.3.1.179, 2.3.1.41
   H+ + Malonyl-acyl-carrierprotein- + cis-dodec-5-enoyl-[acyl-carrier protein] => CO2 + ACP + 3-oxo-cis-myristol-7-eoyl-[acyl-carrier protein]  (cytosol)
   Genes: scaffold00005_161952_163208

17. 3-oxoacyl-[acyl-carrier-protein] reductase (n-C14:1), EC 1.1.1.100
   H+ + NADPH + 3-oxo-cis-myristol-7-eoyl-[acyl-carrier protein] <=> NADP + (R)-3-hydroxy-cis-myristol-7-eoyl-[acyl-carrier protein]  (cytosol)
   Genes: scaffold00006_197374_196649

18. 3-oxoacyl-[acyl-carrier-protein] synthase (n-C16:1), EC 2.3.1.179, 2.3.1.41
   H+ + Malonyl-acyl-carrierprotein- + Tetradecenoyl-ACP => CO2 + ACP + 3-oxo-cis-palm-9-eoyl-[acyl-carrier protein]  (cytosol)
   Genes: scaffold00005_161952_163208

19. 3-oxoacyl-[acyl-carrier-protein] reductase (n-C16:1), EC 1.1.1.100
   H+ + NADPH + 3-oxo-cis-palm-9-eoyl-[acyl-carrier protein] <=> NADP + (R)-3-hydroxy-cis-palm-9-eoyl-[acyl-carrier protein]  (cytosol)
   Genes: scaffold00006_197374_196649

20. 3-oxoacyl-[acyl-carrier-protein] synthase (n-C18:0), EC 2.3.1.179, 2.3.1.41
   H+ + Malonyl-acyl-carrierprotein- + Palmitoyl-ACP => CO2 + ACP + 3-Oxooctadecanoyl-[acyl-carrier protein]  (cytosol)
   Genes: scaffold00005_161952_163208

21. 3-oxoacyl-[acyl-carrier-protein] reductase (n-C18:0), EC 1.1.1.100
   H+ + NADPH + 3-Oxooctadecanoyl-[acyl-carrier protein] <=> NADP + R-3-Hydroxyoctadecanoyl-acyl-carrierprotein-  (cytosol)
   Genes: scaffold00006_197374_196649

22. 3-oxoacyl-[acyl-carrier-protein] synthase (n-C18:1), EC 2.3.1.179, 2.3.1.41
   H+ + Malonyl-acyl-carrierprotein- + Hexadecenoyl-ACP => CO2 + ACP + 3-oxo-cis-vacc-11-enoyl-[acyl-carrier protein]  (cytosol)
   Genes: scaffold00005_161952_163208

23. 3-oxoacyl-[acyl-carrier-protein] reductase (n-C18:1), EC 1.1.1.100
   H+ + NADPH + 3-oxo-cis-vacc-11-enoyl-[acyl-carrier protein] <=> NADP + (R)-3-hydroxy-cis-vacc-11-enoyl-[acyl-carrier protein]  (cytosol)
   Genes: scaffold00006_197374_196649

24. b-ketoacyl synthetase (Iso-C14:0), EC 2.3.1.179, 2.3.1.41
   12 H+ + 8 NADPH + 4 Malonyl-acyl-carrierprotein- + Iso-C6:0 ACP => 4 CO2 + 4 H2O + 8 NADP + 4 ACP + Iso-C14:0 ACP  (cytosol)
   Genes: scaffold00005_161952_163208

25. b-ketoacyl synthetase (Iso-C15:0), EC 2.3.1.179, 2.3.1.41
   12 H+ + 8 NADPH + 4 Malonyl-acyl-carrierprotein- + Iso-C7:0 ACP => 4 CO2 + 4 H2O + 8 NADP + 4 ACP + iso-C15:0 ACP  (cytosol)
   Genes: scaffold00005_161952_163208

26. b-ketoacyl synthetase (C15:0), EC 2.3.1.179, 2.3.1.41
   15 H+ + 10 NADPH + 5 Malonyl-acyl-carrierprotein- + Fatty Acid (n-C5:0 ACP) => 5 CO2 + 5 H2O + 10 NADP + 5 ACP + pentadecanoyl-ACP (n-C15:0ACP)  (cytosol)
   Genes: scaffold00005_161952_163208

27. b-ketoacyl synthetase (Iso-C16:0), EC 2.3.1.179, 2.3.1.41
   15 H+ + 10 NADPH + 5 Malonyl-acyl-carrierprotein- + Iso-C6:0 ACP => 5 CO2 + 5 H2O + 10 NADP + 5 ACP + Iso-C16:0 ACP  (cytosol)
   Genes: scaffold00005_161952_163208

28. b-ketoacyl synthetase (C17:0), EC 2.3.1.179, 2.3.1.41
   18 H+ + 12 NADPH + 6 Malonyl-acyl-carrierprotein- + Fatty Acid (n-C5:0 ACP) => 6 CO2 + 6 H2O + 12 NADP + 6 ACP + heptadecanoyl-ACP (n-C17:0ACP)  (cytosol)
   Genes: scaffold00005_161952_163208

29. MALONYL-ACPDECARBOX-RXN, EC 2.3.1.179, 2.3.1.41
   H+ + Malonyl-acyl-carrierprotein- => CO2 + Acetyl-ACP  (cytosol)
   Genes: scaffold00005_161952_163208

30. Acyl-[acyl-carrier-protein]:malonyl-[acyl-carrier-protein] C-acyltransferase (decarboxylating), EC 2.3.1.179, 2.3.1.41
   H+ + Malonyl-acyl-carrierprotein- + Acetyl-ACP => CO2 + Acetoacetyl-ACP + ACP  (cytosol)
   Genes: scaffold00003_2455_3417 or scaffold00005_161952_163208

Subsystem: 8-amino-7-oxononanoate biosynthesis I